One subsystem of 183670.0 (lanl/friendlyNets), a genome-scale metabolic model of Macromonas bipunctata: 5 reactions and 6 genes.
The model file names no subsystems; reactions are grouped by the subsystem or pathway that their identifiers have in BiGG, VMH, KEGG or MetaCyc, so a group may be only a fragment of its pathway.

reaction | equation | compartment | EC | gene rule | PMID
sedoheptulose-7-phosphate:D-glyceraldehyde-3-phosphate glyceronetransferase | Glyceraldehyde3-phosphate + Sedoheptulose7-phosphate <=> D-fructose-6-phosphate + D-Erythrose4-phosphate | cytosol | 2.2.1.2 | WP_101101209.1 | -
Sedoheptulose-7-phosphate:D-glyceraldehyde-3-phosphate glycolaldehyde transferase | Glyceraldehyde3-phosphate + Sedoheptulose7-phosphate <=> ribose-5-phosphate + D-Xylulose5-phosphate | cytosol | 2.2.1.1 | WP_101102355.1 | -
D-ribose-5-phosphate aldose-ketose-isomerase | ribose-5-phosphate <=> D-Ribulose5-phosphate | cytosol | 5.3.1.6 | WP_101101953.1 | -
D-Ribulose-5-phosphate 3-epimerase | D-Ribulose5-phosphate <=> D-Xylulose5-phosphate | cytosol | 5.1.3.1 | WP_101102658.1 | -
ATP:D-ribose-5-phosphate diphosphotransferase | ATP + ribose-5-phosphate <=> AMP + H+ + PRPP | cytosol | 2.7.6.1 | WP_101103806.1 or WP_205758180.1 | -

Subsystem: Pentose phosphate pathway